cochliobolus_maize_leaf_community (niazchebuet/mazie_CH): Sterol Biosynthesis
Organism: an organism or community that the file does not name
4 reactions and 3 genes.
The model file names no subsystems; reactions are grouped by the subsystem or pathway that their identifiers have in BiGG, VMH, KEGG or MetaCyc, so a group may be only a fragment of its pathway.

reaction | equation | compartment | EC | gene rule | PMID
r862: 3-hydroxy-3-methylglutaryl-coenzyme A (HMG-CoA) reductase isozyme | (S)-3-Hydroxy-3-methylglutaryl-CoA + 2 NADPH <=> (R)-Mevalonate + CoA + 2 NADP+ | cytosol | 1.1.1.34 | 360468 | -
r863: Mevalonate kinase | ATP + (R)-Mevalonate => (R)-5-Phosphomevalonate + ADP | cytosol | 2.7.1.36 | 364686 | -
RNBC_138 | UTP + (R)-Mevalonate <=> UDP + (R)-5-Phosphomevalonate | cytosol | 2.7.1.36 | 364686 | -
r865: Diphosphomevalonate decarboxylase | ATP + (R)-5-Diphosphomevalonate => Isopentenyl diphosphate + ADP + CO2 + Orthophosphate | cytosol | 4.1.1.33 | 275533 | -

Genes: 360468, 364686, 275533